Path2Models BMID000000142225: Starch and sucrose metabolism
Organism: Listeria monocytogenes serotype 4b str. LL195
20 reactions and 19 genes.
The model assigns no subsystems; reactions are grouped by the KEGG pathway of their KEGG reaction, so a group may be only a fragment of its pathway. Arrows are two-way because the pipeline did not curate directions.

1. alpha-D-Glucose 6-phosphate ketol-isomerase, EC 5.3.1.9
   beta-D-fructofuranose 6-phosphate(2-) ⇌ alpha-D-glucose 6-phosphate(2-)  (intracellular)
   Genes: BN389_23320

2. alpha-D-Glucose 1-phosphate 1,6-phosphomutase, EC 5.4.2.10, 5.4.2.2, 5.4.2.5, 5.4.2.6, 5.4.2.8
   alpha-D-glucose 6-phosphate(2-) ⇌ alpha-D-glucose 1-phosphate(2-)  (intracellular)
   Genes: BN389_24380

3. UTP:alpha-D-glucose-1-phosphate uridylyltransferase, EC 2.7.7.9
   H(+) + diphosphate(3-) + UDP-D-glucose(2-) ⇌ H(+) + UTP (3-) + alpha-D-glucose 1-phosphate(2-)  (intracellular)
   Genes: BN389_11120

4. sucrose:phosphate alpha-D-glucosyltransferase, EC 2.4.1.7
   sucrose + phosphate ⇌ beta-D-fructofuranose + alpha-D-glucose 1-phosphate(2-)  (intracellular)
   Genes: BN389_02740 or BN389_27100 or BN389_28220

5. ATP:D-fructose 6-phosphotransferase, EC 2.7.1.1, 2.7.1.4
   H(+) + ADP + beta-D-fructofuranose 6-phosphate(2-) ⇌ beta-D-fructofuranose + ATP  (intracellular)
   Genes: BN389_08400

6. sucrose alpha-glucohydrolase, EC 3.2.1.20, 3.2.1.21, 3.2.1.22, 3.2.1.26, 3.2.1.48
   sucrose + H2O ⇌ beta-D-fructofuranose + alpha-D-glucose  (intracellular)
   Genes: BN389_01960

7. ATP:alpha-D-glucose 6-phosphotransferase, EC 2.7.1.1, 2.7.1.2
   H(+) + alpha-D-glucose 6-phosphate(2-) + ADP ⇌ ATP + alpha-D-glucose  (intracellular)
   Genes: BN389_13630

8. D-Glucoside glucohydrolase, EC 3.2.1.21
   H2O + D-glucoside ⇌ a primary alcohol + alpha-D-glucose  (intracellular)
   Genes: BN389_17560 or BN389_27610

9. maltose glucohydrolase, EC 3.2.1.20
   maltose + H2O ⇌ 2 alpha-D-glucose  (intracellular)
   Genes: BN389_01960

10. 1,4-alpha-D-Glucan glucohydrolase, EC 3.2.1.10, 3.2.1.3
   starch + H2O ⇌ starch + alpha-D-glucose  (intracellular)
   Genes: BN389_01970 or BN389_02730

11. Isomaltose 6-alpha-D-glucanohydrolase, EC 3.2.1.10, 3.2.1.21
   H2O + isomaltose ⇌ D-glucopyranose + alpha-D-glucose  (intracellular)
   Genes: BN389_01970 or BN389_02730

12. alpha-D-Glucose 6-phosphate phosphohydrolase, EC 3.1.3.9
   H2O + alpha-D-glucose 6-phosphate(2-) ⇌ phosphate + alpha-D-glucose  (intracellular)
   Genes: BN389_13630

13. alpha,alpha-Trehalose-6-phosphate phosphoglucohydrolase, EC 3.2.1.122, 3.2.1.93
   H2O + alpha,alpha-trehalose 6-phosphate(2-) ⇌ D-glucopyranose + beta-D-glucose 6-phosphate(2-)  (intracellular)
   Genes: BN389_08900 or BN389_12790

14. beta-D-Glucose 1-phosphate 1,6-phosphomutase, EC 5.4.2.6
   beta-D-glucose 1-phosphate(2-) ⇌ beta-D-glucose 6-phosphate(2-)  (intracellular)
   Genes: BN389_28130

15. Maltose:phosphate 1-beta-D-glucosyltransferase, EC 2.4.1.8
   maltose + phosphate ⇌ D-glucopyranose + beta-D-glucose 1-phosphate(2-)  (intracellular)
   Genes: BN389_21540

16. 1,4-alpha-D-Glucan:1,4-alpha-D-glucan 4-alpha-D-glycosyltransferase, EC 2.4.1.25
   maltose ⇌ D-glucopyranose + linear maltodextrin  (intracellular)
   Genes: BN389_01960

17. cellobiose glucohydrolase, EC 3.2.1.21
   H2O + cellobiose ⇌ 2 beta-D-glucose  (intracellular)
   Genes: BN389_17560 or BN389_27610

18. 1,4-beta-D-Glucan glucohydrolase, EC 3.2.1.21
   H2O + Cellulose ⇌ beta-D-glucose + Cellulose  (intracellular)
   Genes: BN389_17560 or BN389_27610

19. R02780, EC 2.7.1.69
   2 H(+) + alpha,alpha-trehalose 6-phosphate(2-) + Protein histidine ⇌ alpha,alpha-trehalose + Protein N(pi)-phospho-L-histidine  (intracellular)
   Genes: BN389_10490 or BN389_12800

20. Protein-N(pai)-phosphohistidine:sugar N(pai)-phosphotransferase, EC 2.7.1.69
   2 H(+) + maltose 6'-phosphate(2-) + Protein histidine ⇌ maltose + Protein N(pi)-phospho-L-histidine  (intracellular)
   Genes: BN389_10490

Genes: BN389_23320, BN389_24380, BN389_13630, BN389_11120, BN389_08400, BN389_17560, BN389_27610, BN389_01960, BN389_08900, BN389_12790, BN389_28130, BN389_21540, BN389_02740, BN389_27100, BN389_28220, BN389_01970, BN389_02730, BN389_10490, BN389_12800